# Cardiolipin Biosynthesis CL(13:0/i-16:0/20:0/a-25:0) (SMP0198085)

Organism: Homo sapiens
Category: Metabolite Pathway / Metabolic

## Description
Cardiolipin (CL) is an important component of the inner mitochondrial membrane where it constitutes about 20% of the total lipid composition. It is essential for the optimal function of numerous enzymes that are involved in mitochondrial energy metabolism (Wikipedia). Cardiolipin biosynthesis occurs mainly in the mitochondria, but there also exists an alternative synthesis route for CDP-diacylglycerol that takes place in the endoplasmic reticulum. This second route may supplement this pathway. All membrane-localized enzymes are coloured dark green in the image. First, dihydroxyacetone phosphate (or glycerone phosphate) from glycolysis is used by the cytosolic enzyme glycerol-3-phosphate dehydrogenase [NAD(+)] to synthesize sn-glycerol 3-phosphate. Second, the mitochondrial outer membrane enzyme glycerol-3-phosphate acyltransferase esterifies an acyl-group to the sn-1 position of sn-glycerol 3-phosphate to form 1-acyl-sn-glycerol 3-phosphate (lysophosphatidic acid or LPA). Third, the enzyme 1-acyl-sn-glycerol-3-phosphate acyltransferase converts LPA into phosphatidic acid (PA or 1,2-diacyl-sn-glycerol 3-phosphate) by esterifying an acyl-group to the sn-2 position of the glycerol backbone. PA is then transferred to the inner mitochondrial membrane to continue cardiolipin synthesis. Fourth, magnesium-dependent phosphatidate cytidylyltransferase catalyzes the conversion of PA into CDP-diacylglycerol. Fifth, CDP-diacylglycerol--glycerol-3-phosphate 3-phosphatidyltransferase synthesizes phosphatidylglycerophosphate (PGP). Sixth, phosphatidylglycerophosphatase and protein-tyrosine phosphatase dephosphorylates PGP to form phosphatidylglycerol (PG). Last, cardiolipin synthase catalyzes the synthesis of cardiolipin by transferring a phosphatidyl group from a second CDP-diacylglycerol to PG. It requires a divalent metal cation cofactor.

## References
PMID 16678169, PMID 21173190, PMID 22409430, PMID 18238778, PMID 16460752, PMID 24549054, PMID 7772607, PMID 14702039, PMID 17974005